Amino sugar and nucleotide sugar metabolism in Frigoribacterium sp. Leaf164
Subsystem of Frigoribacterium sp. Leaf164 (dtriadis/ModelSEEDpy), a genome-scale metabolic model of Frigoribacterium sp. Leaf164. It holds 8 reactions and 5 genes.
The model file names no subsystems; reactions are grouped by the subsystem or pathway that their identifiers have in BiGG, VMH, KEGG or MetaCyc, so a group may be only a fragment of its pathway.

1. N-Acetyl-D-glucosamine-6-phosphate amidohydrolase, EC 3.5.1.25
   H2O + N-Acetyl-D-glucosamine 6-phosphate <-> Acetate + D-Glucosamine phosphate  (cytosol)
   Genes: ASF82_RS11730

2. D-Glucosamine 1-phosphate 1,6-phosphomutase, EC 5.4.2.10
   D-Glucosamine1-phosphate <-> D-Glucosamine phosphate  (cytosol)
   Genes: ASF82_RS12070

3. UDP-N-acetylmuramate:NADP+ oxidoreductase, EC 1.1.1.158, 1.3.1.98
   NADP + UDP-MurNAc <-> NADPH + H+ + UDP-N-acetylglucosamine enolpyruvate  (cytosol)
   Genes: ASF82_RS02650

4. Acetyl-CoA:D-glucosamine-1-phosphate N-acetyltransferase, EC 2.3.1.157
   Acetyl-CoA + D-Glucosamine1-phosphate -> CoA + H+ + N-Acetyl-D-glucosamine1-phosphate  (cytosol)
   Genes: ASF82_RS10155 and ASF82_RS10155

5. UTP:N-acetyl-alpha-D-glucosamine-1-phosphate uridylyltransferase, EC 2.7.7.23
   UTP + N-Acetyl-D-glucosamine1-phosphate -> PPi + UDP-N-acetylglucosamine  (cytosol)
   Genes: ASF82_RS10155 and ASF82_RS10155

6. Phosphoenolpyruvate:UDP-N-acetyl-D-glucosamine 1-carboxyvinyl-transferase, EC 2.5.1.7
   UDP-N-acetylglucosamine + Phosphoenolpyruvate -> Phosphate + UDP-N-acetylglucosamine enolpyruvate  (cytosol)
   Genes: ASF82_RS03720

7. UDP-N-acetyl-D-glucosamine 4-epimerase, EC 5.1.3.2, 5.1.3.7
   UDP-N-acetylglucosamine -> UDP-N-acetyl-D-galactosamine  (cytosol)

8. UDP-N-acetyl-D-glucosamine 2-epimerase, EC 5.1.3.14
   UDP-N-acetylglucosamine -> UDP-N-acetyl-D-mannosamine  (cytosol)